# Aminoacyl-tRNA biosynthesis - Luteolibacter sp. Populi
KEGG pathway lup00970
Organism: Luteolibacter sp. Populi (Prokaryotes > Bacteria > Verrucomicrobiota > Luteolibacter)
The steps and any description are KEGG's general ones. This genome's genes are matched to them by orthology.
Only part of this genome's gene assignments is listed here.
Class: Genetic Information Processing > Translation

[Reactions]
* L-Tyrosine => L-Tyrosyl-tRNA(Tyr). ATP + L-Tyrosine + tRNA(Tyr) <=> AMP + Diphosphate + L-Tyrosyl-tRNA(Tyr) (R02918, EC 6.1.1.1). Catalysed by tyrosyl-tRNA synthetase: tyrS (ABWK72_05500).
* L-Alanine => L-Alanyl-tRNA. ATP + L-Alanine + tRNA(Ala) <=> AMP + Diphosphate + L-Alanyl-tRNA (R03038, EC 6.1.1.7). Catalysed by alanyl-tRNA synthetase: alaS (ABWK72_16115).
* L-Arginine => L-Arginyl-tRNA(Arg). ATP + L-Arginine + tRNA(Arg) <=> AMP + Diphosphate + L-Arginyl-tRNA(Arg) (R03646, EC 6.1.1.19). Catalysed by arginyl-tRNA synthetase: argS (ABWK72_26410).
* L-Asparagine => L-Asparaginyl-tRNA(Asn). ATP + L-Asparagine + tRNA(Asn) <=> AMP + Diphosphate + L-Asparaginyl-tRNA(Asn) (R03648, EC 6.1.1.22). Catalysed by asparaginyl-tRNA synthetase: asnS (ABWK72_06225).
* L-Asparaginyl-tRNA(Asn) => L-Aspartyl-tRNA(Asn). L-Asparaginyl-tRNA(Asn) + L-Glutamate + Orthophosphate + ADP <=> L-Aspartyl-tRNA(Asn) + L-Glutamine + ATP + H2O (R04212, EC 6.3.5.6). Catalysed by aspartyl-tRNA(Asn)/glutamyl-tRNA(Gln) amidotransferase subunit A: gatA (ABWK72_23690); aspartyl-tRNA(Asn)/glutamyl-tRNA(Gln) amidotransferase subunit B: gatB (ABWK72_02385); aspartyl-tRNA(Asn)/glutamyl-tRNA(Gln) amidotransferase subunit C: gatC (ABWK72_23695).
* L-Cysteine => L-Cysteinyl-tRNA(Cys). ATP + L-Cysteine + tRNA(Cys) <=> AMP + Diphosphate + L-Cysteinyl-tRNA(Cys) (R03650, EC 6.1.1.16). Catalysed by cysteinyl-tRNA synthetase: cysS (ABWK72_01625).
* Glutaminyl-tRNA => L-Glutamyl-tRNA(Gln). Glutaminyl-tRNA + L-Glutamate + Orthophosphate + ADP <=> L-Glutamyl-tRNA(Gln) + L-Glutamine + ATP + H2O (R03905, EC 6.3.5.7). Catalysed by aspartyl-tRNA(Asn)/glutamyl-tRNA(Gln) amidotransferase subunit A: gatA; aspartyl-tRNA(Asn)/glutamyl-tRNA(Gln) amidotransferase subunit B: gatB; aspartyl-tRNA(Asn)/glutamyl-tRNA(Gln) amidotransferase subunit C: gatC.
* L-Histidine => L-Histidyl-tRNA(His). ATP + L-Histidine + tRNA(His) <=> AMP + Diphosphate + L-Histidyl-tRNA(His) (R03655, EC 6.1.1.21). Catalysed by histidyl-tRNA synthetase: hisS (ABWK72_21405).
* L-Isoleucine => L-Isoleucyl-tRNA(Ile). ATP + L-Isoleucine + tRNA(Ile) <=> AMP + Diphosphate + L-Isoleucyl-tRNA(Ile) (R03656, EC 6.1.1.5). Catalysed by isoleucyl-tRNA synthetase: ileS (ABWK72_17390).
* L-Leucine => L-Leucyl-tRNA. ATP + L-Leucine + tRNA(Leu) <=> AMP + Diphosphate + L-Leucyl-tRNA (R03657, EC 6.1.1.4). Catalysed by leucyl-tRNA synthetase: leuS (ABWK72_14645).
* L-Lysine => L-Lysyl-tRNA. ATP + L-Lysine + tRNA(Lys) <=> AMP + Diphosphate + L-Lysyl-tRNA (R03658, EC 6.1.1.6). Catalysed by lysyl-tRNA synthetase, class II: lysS (ABWK72_12145).
* L-Methionyl-tRNA + 10-Formyltetrahydrofolate <=> Tetrahydrofolate + N-Formylmethionyl-tRNA (R03940, EC 2.1.2.9). Catalysed by methionyl-tRNA formyltransferase: fmt (ABWK72_26195).
* L-Phenylalanine => L-Phenylalanyl-tRNA(Phe). ATP + L-Phenylalanine + tRNA(Phe) <=> AMP + Diphosphate + L-Phenylalanyl-tRNA(Phe) (R03660, EC 6.1.1.20). Catalysed by phenylalanyl-tRNA synthetase alpha chain: pheS (ABWK72_10645); phenylalanyl-tRNA synthetase beta chain: pheT (ABWK72_10650).
* L-Proline => L-Prolyl-tRNA(Pro). ATP + L-Proline + tRNA(Pro) <=> AMP + Diphosphate + L-Prolyl-tRNA(Pro) (R03661, EC 6.1.1.15). Catalysed by prolyl-tRNA synthetase: proS (ABWK72_21690).
* L-Serine => L-Seryl-tRNA(Ser). ATP + L-Serine + tRNA(Ser) <=> AMP + Diphosphate + L-Seryl-tRNA(Ser) (R03662, EC 6.1.1.11). Catalysed by seryl-tRNA synthetase: serS (ABWK72_17240).
* L-Threonine => L-Threonyl-tRNA(Thr). ATP + L-Threonine + tRNA(Thr) <=> AMP + Diphosphate + L-Threonyl-tRNA(Thr) (R03663, EC 6.1.1.3). Catalysed by threonyl-tRNA synthetase: thrS (ABWK72_24720).
* L-Tryptophan => L-Tryptophanyl-tRNA(Trp). ATP + L-Tryptophan + tRNA(Trp) <=> AMP + Diphosphate + L-Tryptophanyl-tRNA(Trp) (R03664, EC 6.1.1.2). Catalysed by tryptophanyl-tRNA synthetase: trpS (ABWK72_03235).
* L-Aspartate => L-Aspartyl-tRNA(Asp). tRNA(Asp) + L-Aspartate + ATP <=> L-Aspartyl-tRNA(Asp) + Diphosphate + AMP (R05577, EC 6.1.1.12). Catalysed by aspartyl-tRNA synthetase: aspS (ABWK72_21400).
* L-Serine => L-Seryl-tRNA(Sec). ATP + L-Serine + tRNA(Sec) <=> AMP + Diphosphate + L-Seryl-tRNA(Sec) (R08218, EC 6.1.1.11). Catalysed by seryl-tRNA synthetase: serS.

[Other genes on the map]
* ABWK72_05335: tRNA-Asn [K14220]
* ABWK72_13505: tRNA-Cys [K14222]
* ABWK72_13195: tRNA-Ile [K14227]
* ABWK72_11355: tRNA-Trp [K14235]
